One subsystem of Ochrobactrum_A_rhizosphaerae_MAG_01_testmultiplegenomes (TheMEMOLab/SalmonMicrobialGenomeAtlas_SMGA), a genome-scale metabolic model of an organism or community that the file does not name: 12 reactions and 12 genes.
The model file names no subsystems; reactions are grouped by the subsystem or pathway that their identifiers have in BiGG, VMH, KEGG or MetaCyc, so a group may be only a fragment of its pathway.

1. S malate NAD plus oxidoreductase, EC 1.1.1.299, 1.1.1.37
   NAD+ + L-Malate <=> H+ + NADH + Oxaloacetate  (cytosol)
   Genes: Ochrobactrum_A_rhizosphaerae_MAG_01__testmultiplegenomes.RAST.CDS.1478

2. Pyruvate carbon dioxide ligase ADP forming, EC 6.4.1.1
   ATP + Pyruvate + Bicarbonate <=> H+ + ADP + Phosphate + Oxaloacetate  (cytosol)
   Genes: Ochrobactrum_A_rhizosphaerae_MAG_01__testmultiplegenomes.RAST.CDS.2439

3. acetyl CoA oxaloacetate C acetyltransferase thioester hydrolysing, EC 2.3.3.1, 2.3.3.16, 2.3.3.3
   H2O + Acetyl-CoA + Oxaloacetate => H+ + CoA + Citrate  (cytosol)
   Genes: Ochrobactrum_A_rhizosphaerae_MAG_01__testmultiplegenomes.RAST.CDS.2988 or Ochrobactrum_A_rhizosphaerae_MAG_01__testmultiplegenomes.RAST.CDS.2646

4. citrate hydro lyase cis aconitate forming, EC 4.2.1.3, 4.2.1.4
   Citrate <=> H2O + Cis-Aconitate  (cytosol)
   Genes: Ochrobactrum_A_rhizosphaerae_MAG_01__testmultiplegenomes.RAST.CDS.1047

5. isocitrate hydro lyase cis aconitate forming, EC 4.2.1.3
   Isocitrate <=> H2O + Cis-Aconitate  (cytosol)
   Genes: Ochrobactrum_A_rhizosphaerae_MAG_01__testmultiplegenomes.RAST.CDS.1047

6. Succinate CoA ligase ADP forming, EC 6.2.1.5
   ATP + CoA + Succinate <=> ADP + Phosphate + Succinyl-CoA  (cytosol)
   Genes: Ochrobactrum_A_rhizosphaerae_MAG_01__testmultiplegenomes.RAST.CDS.1477 and Ochrobactrum_A_rhizosphaerae_MAG_01__testmultiplegenomes.RAST.CDS.1476

7. succinyl CoA enzyme N6 dihydrolipoyllysine S succinyltransferase, EC 2.3.1.61
   Succinyl-CoA + Dihydrolipoamide <=> CoA + S-Succinyldihydrolipoamide  (cytosol)
   Genes: Ochrobactrum_A_rhizosphaerae_MAG_01__testmultiplegenomes.RAST.CDS.1474

8. R03316, EC 1.2.4.2
   3-Carboxy-1-hydroxypropyl-ThPP + Lipoamide <=> Thiamine diphosphate + S-Succinyldihydrolipoamide  (cytosol)
   Genes: Ochrobactrum_A_rhizosphaerae_MAG_01__testmultiplegenomes.RAST.CDS.1475

9. R00621, EC 1.2.4.2
   H+ + Thiamine diphosphate + 2-Oxoglutarate => CO2 + 3-Carboxy-1-hydroxypropyl-ThPP  (cytosol)
   Genes: Ochrobactrum_A_rhizosphaerae_MAG_01__testmultiplegenomes.RAST.CDS.1475

10. S malate hydro lyase fumarate forming, EC 4.2.1.2
   L-Malate <=> H2O + Fumarate  (cytosol)
   Genes: Ochrobactrum_A_rhizosphaerae_MAG_01__testmultiplegenomes.RAST.CDS.1676 or Ochrobactrum_A_rhizosphaerae_MAG_01__testmultiplegenomes.RAST.CDS.3159

11. Isocitrate NADP plus oxidoreductase, EC 1.1.1.42
   NADP+ + Isocitrate <=> H+ + NADPH + Oxalatosuccinate(3-)  (cytosol)
   Genes: Ochrobactrum_A_rhizosphaerae_MAG_01__testmultiplegenomes.RAST.CDS.3119

12. oxalosuccinate carboxy lyase 2 oxoglutarate forming, EC 1.1.1.42, 4.1.1.-
   H+ + Oxalatosuccinate(3-) => CO2 + 2-Oxoglutarate  (cytosol)
   Genes: Ochrobactrum_A_rhizosphaerae_MAG_01__testmultiplegenomes.RAST.CDS.3119

Genes: Ochrobactrum_A_rhizosphaerae_MAG_01__testmultiplegenomes.RAST.CDS.3119, Ochrobactrum_A_rhizosphaerae_MAG_01__testmultiplegenomes.RAST.CDS.1478, Ochrobactrum_A_rhizosphaerae_MAG_01__testmultiplegenomes.RAST.CDS.2439, Ochrobactrum_A_rhizosphaerae_MAG_01__testmultiplegenomes.RAST.CDS.2988, Ochrobactrum_A_rhizosphaerae_MAG_01__testmultiplegenomes.RAST.CDS.2646, Ochrobactrum_A_rhizosphaerae_MAG_01__testmultiplegenomes.RAST.CDS.1477, Ochrobactrum_A_rhizosphaerae_MAG_01__testmultiplegenomes.RAST.CDS.1476, Ochrobactrum_A_rhizosphaerae_MAG_01__testmultiplegenomes.RAST.CDS.1475, Ochrobactrum_A_rhizosphaerae_MAG_01__testmultiplegenomes.RAST.CDS.1676, Ochrobactrum_A_rhizosphaerae_MAG_01__testmultiplegenomes.RAST.CDS.3159, Ochrobactrum_A_rhizosphaerae_MAG_01__testmultiplegenomes.RAST.CDS.1047, Ochrobactrum_A_rhizosphaerae_MAG_01__testmultiplegenomes.RAST.CDS.1474

Subsystem: Citrate cycle (TCA cycle)